One subsystem of 1196180.3 (emmamglass/PATHGENN), a genome-scale metabolic model of Listeria monocytogenes serotype 1/2a str. 02-5993: 15 reactions and 14 genes.
The model file names no subsystems; reactions are grouped by the subsystem or pathway that their identifiers have in BiGG, VMH, KEGG or MetaCyc, so a group may be only a fragment of its pathway.
Identifiers like lki:LKI_09915 are KEGG genes, often of other species, which seem to stand in for this genome's matching genes.

- 5-Formyltetrahydrofolate + ATP => 5-10-Methenyltetrahydrofolate + ADP + Phosphate in the cytosol. 5-Formyltetrahydrofolate Cyclo-Ligase (EC 6.3.3.2), encoded by lki:LKI_09915 or lmo:lmo1336 or rum:CK1_06990.
- 2 H+ + Tetrahydrofolate + N-Formyl-GAR <=> GAR + H2O + 5-10-Methenyltetrahydrofolate in the cytosol. N2-Formyl-N1-(5-phospho-D-ribosyl)glycinamide formyltransferase (EC 2.1.2.2), encoded by lmo:lmo1766.
- H+ + 10-Formyltetrahydrofolate <=> H2O + 5-10-Methenyltetrahydrofolate in the cytosol. Methenyltetrahydrofolate Cyclohydrolase (EC 3.5.4.9), encoded by lmo:lmo1360 or pbk:Back11_04660.
- NADPH + 5-10-Methenyltetrahydrofolate <=> NADP + 5-10-Methylenetetrahydrofolate in the cytosol. Methylenetetrahydrofolate Dehydrogenase (Nadp+) (EC 1.5.1.5), encoded by lmo:lmo1360 or pbk:Back11_04660.
- NADH + H+ + 5-10-Methylenetetrahydrofolate <=> NAD + 5-Methyltetrahydrofolate in the cytosol. 5-Methyltetrahydrofolate:Nad+ Oxidoreductase (EC 1.5.1.20), encoded by bbar:RHAL1_02630.
- NADPH + H+ + 5-10-Methylenetetrahydrofolate <=> NADP + 5-Methyltetrahydrofolate in the cytosol. 5,10-methylenetetrahydrofolate reductase (FADH)-(NADP) (EC 1.5.1.20), encoded by bbar:RHAL1_02630.
- H+ + 5-Formyltetrahydrofolate => H2O + 5-10-Methenyltetrahydrofolate in the cytosol. RXN-6321 (EC 2.1.2.10), encoded by lmt:LMRG_00798.
- Formate + ATP + Tetrahydrofolate <=> 10-Formyltetrahydrofolate + ADP + Phosphate in the cytosol. Formate--Tetrahydrofolate Ligase (EC 6.3.4.3), encoded by lmn:LM5578_2078 or asac:ATHSA_0965.
- L-Methionyl-tRNA + 10-Formyltetrahydrofolate <=> N-Formylmethionyl-tRNA + H+ + Tetrahydrofolate in the cytosol. 10-Formyltetrahydrofolate:L-methionyl-tRNA N-formyltransferase (EC 2.1.2.9), encoded by lmn:LM5578_2025 or eat:EAT1b_2867.
- Folate + 2 NADPH + 2 H+ <=> 2 NADP + Tetrahydrofolate in the cytosol. 5,6,7,8-Tetrahydrofolate:Nadp+ Oxidoreductase (EC 1.5.1.3), encoded by lmn:LM5578_2075 or tpt:Tpet_1150.
- NADP + Tetrahydrofolate <=> NADPH + H+ + Dihydrofolate in the cytosol. 5,6,7,8-tetrahydrofolate:NADP+ oxidoreductase (EC 1.5.1.3), encoded by lmn:LM5578_2075 or tpt:Tpet_1150.
- NAD + Dihydrofolate <=> NADH + H+ + Folate in the cytosol. Dihydrofolate:NAD+ oxidoreductase (EC 1.5.1.3), encoded by lmn:LM5578_2075 or tpt:Tpet_1150.
- 2 NAD + Tetrahydrofolate <=> 2 NADH + 2 H+ + Folate in the cytosol. 5,6,7,8-Tetrahydrofolate:NAD+ oxidoreductase (EC 1.5.1.3), encoded by lmn:LM5578_2075 or tpt:Tpet_1150.
- NADP + Dihydrofolate <=> NADPH + H+ + Folate in the cytosol. Dihydrofolate:NADP+ oxidoreductase (EC 1.5.1.3), encoded by lmn:LM5578_2075 or tpt:Tpet_1150.
- NADH + H+ + Dihydrofolate <=> NAD + Tetrahydrofolate in the cytosol. 5,6,7,8-Tetrahydrofolate:NAD+ oxidoreductase (EC 1.5.1.3), encoded by lmn:LM5578_2075 or tpt:Tpet_1150.

Genes: lki:LKI_09915, lmo:lmo1336, rum:CK1_06990, lmn:LM5578_2078, asac:ATHSA_0965, lmn:LM5578_2025, eat:EAT1b_2867, lmo:lmo1766, lmn:LM5578_2075, tpt:Tpet_1150, lmt:LMRG_00798, lmo:lmo1360, pbk:Back11_04660, bbar:RHAL1_02630

Subsystem: One carbon pool by folate